# Phenylalanine metabolism - Brevundimonas sp. GW460-12-10-14-LB2
KEGG pathway brg00360
Organism: Brevundimonas sp. GW460-12-10-14-LB2 (Prokaryotes > Bacteria > Alphaproteobacteria > Brevundimonas)
The steps and any description are KEGG's general ones. This genome's genes are matched to them by orthology.
Class: Metabolism > Amino acid metabolism

Reactions
  trans-Cinnamate => cis-3-(3-Carboxyethenyl)-3,5-cyclohexadiene-1,2-diol. trans-Cinnamate + Oxygen + NADH + H+ <=> cis-3-(3-Carboxyethenyl)-3,5-cyclohexadiene-1,2-diol + NAD+ (R06783, EC 1.14.12.19). Catalysed by 3-phenylpropionate/trans-cinnamate dioxygenase ferredoxin reductase component: A4249_10685.
  2-Hydroxy-2,4-pentadienoate => 4-Hydroxy-2-oxopentanoate. 2-Hydroxy-2,4-pentadienoate + H2O <=> 4-Hydroxy-2-oxopentanoate (R02601, EC 4.2.1.80). Catalysed by 2-keto-4-pentenoate hydratase: A4249_07650.
  2-(1,2-Epoxy-1,2-dihydrophenyl)acetyl-CoA <=> 2-Oxepin-2(3H)-ylideneacetyl-CoA (R09837, EC 5.3.3.18). Catalysed by 2-(1,2-epoxy-1,2-dihydrophenyl)acetyl-CoA isomerase: A4249_01645.
  3-Oxo-5,6-dehydrosuberyl-CoA => 5-Carboxy-2-pentenoyl-CoA. 3-Oxo-5,6-dehydrosuberyl-CoA + CoA <=> 5-Carboxy-2-pentenoyl-CoA + Acetyl-CoA (R09839, EC 2.3.1.223). Catalysed by 2-(1,2-epoxy-1,2-dihydrophenyl)acetyl-CoA isomerase: A4249_01645.
  (3S)-3-Hydroxyadipyl-CoA => 3-Oxoadipyl-CoA. (3S)-3-Hydroxyadipyl-CoA + NAD+ <=> 3-Oxoadipyl-CoA + NADH + H+ (R06941, EC 1.1.1.157). Catalysed by 3-hydroxybutyryl-CoA dehydrogenase: A4249_12265.
  Phenylpropanoate => cis-3-(Carboxy-ethyl)-3,5-cyclo-hexadiene-1,2-diol. Phenylpropanoate + Oxygen + NADH + H+ <=> cis-3-(Carboxy-ethyl)-3,5-cyclo-hexadiene-1,2-diol + NAD+ (R06782, EC 1.14.12.19). Catalysed by 3-phenylpropionate/trans-cinnamate dioxygenase ferredoxin reductase component: A4249_10685.
  Phenylpyruvate <=> L-Phenylalanine. L-Phenylalanine + 2-Oxoglutarate <=> Phenylpyruvate + L-Glutamate (R00694, EC 2.6.1.1, 2.6.1.9). Catalysed by aspartate aminotransferase: A4249_04685; histidinol-phosphate aminotransferase: A4249_11455.
  D-Phenylalanine => Phenylpyruvate. D-Phenylalanine + H2O + Quinone <=> Phenylpyruvate + Ammonia + Hydroquinone (R01374, EC 1.4.5.1). Catalysed by D-amino-acid dehydrogenase: A4249_08775.
  Phenylpyruvate => 2-Hydroxyphenylacetate. Phenylpyruvate + Oxygen <=> 2-Hydroxyphenylacetate + CO2 (R01372, EC 1.13.11.27). Catalysed by 4-hydroxyphenylpyruvate dioxygenase: A4249_11205.
  D-Phenylalanine <=> Phenylpyruvate. D-Phenylalanine + 2-Oxoglutarate <=> Phenylpyruvate + D-Glutamate (R01582, EC 2.6.1.21). Catalysed by D-alanine transaminase: A4249_04830.
  2-Phenylacetamide => Phenylacetic acid. 2-Phenylacetamide + H2O <=> Phenylacetic acid + Ammonia (R02540, EC 3.5.1.4). Catalysed by amidase: A4249_06540.
  L-Phenylalanine => 2-Phenylacetamide. L-Phenylalanine + Oxygen <=> 2-Phenylacetamide + CO2 (R00698, EC 1.11.1.21). Catalysed by catalase-peroxidase: A4249_12755.
  Phenethylamine <=> Phenylacetaldehyde. Phenethylamine + Oxygen + H2O <=> Phenylacetaldehyde + Ammonia + Hydrogen peroxide (R02613, EC 1.4.3.4). Catalysed by monoamine oxidase: A4249_15000.
  L-Phenylalanine => L-Tyrosine. Tetrahydrobiopterin + L-Phenylalanine + Oxygen <=> Dihydrobiopterin + L-Tyrosine + H2O (R01795, EC 1.14.16.1). Catalysed by phenylalanine-4-hydroxylase: A4249_02830.
